One subsystem of Path2Models BMID000000140643, a genome-scale metabolic model of Terriglobus saanensis (strain ATCC BAA-1853 / DSM 23119 / SP1PR4): 11 reactions and 12 genes.
The model assigns no subsystems; reactions are grouped by the KEGG pathway of their KEGG reaction, so a group may be only a fragment of its pathway. Arrows are two-way because the pipeline did not curate directions.

1. R02670, EC 1.11.1.21, 1.11.1.6
   2 H(+) + 2 hydrogen peroxide + 2 superoxide + Cinnavalininate ⇌ 2 3-hydroxyanthranilate + 4 dioxygen  (intracellular)
   Genes: AciPR4_3937 or AciPR4_0041

2. 5-Hydroxykynurenamine:oxygen oxidoreductase(deaminating)(flavin-containing), EC 1.4.3.4
   H2O + 5-hydroxykynurenamine + dioxygen ⇌ NH4(+) + H2O + hydrogen peroxide + quinoline-4,6-diol  (intracellular)
   Genes: AciPR4_0468 or AciPR4_3406 or AciPR4_3616 or AciPR4_4021

3. 3-Hydroxykynurenamine:oxygen oxidoreductase(deaminating)(flavin-containing), EC 1.4.3.4
   dioxygen + 3-Hydroxykynurenamine ⇌ NH4(+) + hydrogen peroxide + quinoline-4,8-diol  (intracellular)
   Genes: AciPR4_0468 or AciPR4_3406 or AciPR4_3616 or AciPR4_4021

4. 5-Hydroxytryptamine:oxygen oxidoreductase(deaminating)(flavin-containing), EC 1.4.3.21, 1.4.3.22, 1.4.3.4
   H(+) + H2O + serotonin + dioxygen ⇌ H(+) + (5-hydroxyindol-3-yl)acetaldehyde + NH4(+) + hydrogen peroxide  (intracellular)
   Genes: AciPR4_0468 or AciPR4_3406 or AciPR4_3616 or AciPR4_4021

5. Tryptamine:oxygen oxidoreductase(deaminating), EC 1.4.3.21, 1.4.3.22, 1.4.3.4
   H(+) + H2O + dioxygen + tryptaminium ⇌ H(+) + NH4(+) + hydrogen peroxide + indole-3-acetaldehyde  (intracellular)
   Genes: AciPR4_0468 or AciPR4_3406 or AciPR4_3616 or AciPR4_4021

6. 3-(indol-3-yl)pyruvate carboxy-lyase [(2-indol-3-yl)acetaldehyde-forming], EC 4.1.1.43, 4.1.1.74
   H(+) + 3-(indol-3-yl)pyruvate ⇌ CO(2) + indole-3-acetaldehyde  (intracellular)
   Genes: AciPR4_3552

7. 2-oxoadipate dehydrogenase complex, EC 1.2.1.52, 1.2.4.2, 1.8.1.4, 2.3.1.61
   CoA + 2-oxoadipate(2-) + NAD(+) ⇌ NADH(2-) + CO(2) + glutaryl-CoA(5-)  (intracellular)
   Genes: AciPR4_0636

8. (S)-3-Hydroxybutanoyl-CoA:NAD+ oxidoreductase, EC 1.1.1.157, 1.1.1.211, 1.1.1.35
   H(+) + NADH(2-) + acetoacetyl-CoA(4-) ⇌ (S)-3-hydroxybutanoyl-CoA(4-) + NAD(+)  (intracellular)
   Genes: AciPR4_2210

9. Indole-3-acetamide amidohydrolase, EC 3.5.1.4
   H2O + indole-3-acetamide ⇌ NH4(+) + indole-3-acetate  (intracellular)
   Genes: MetaCyc_GHYY_488_MONOMER or MetaCyc_GHYY_3369_MONOMER

10. 3-Indoleacetonitrile aminohydrolase, EC 3.5.5.1
   H(+) + indole-3-acetonitrile + 2 H2O ⇌ H(+) + NH4(+) + indole-3-acetate  (intracellular)
   Genes: MetaCyc_GHYY_1811_MONOMER

11. R04293
   H2O + quinolinate(2-) ⇌ cis,cis-2-amino-3-(3-oxoprop-1-enyl)but-2-enedioate  (intracellular)

Subsystem: Tryptophan metabolism